beta-Alanine metabolism in Lactiplantibacillus plantarum
Subsystem of Lactobacillus plantarum strain P31 (Tjmoutinho/Lactobacillus), a genome-scale metabolic model of Lactiplantibacillus plantarum. It holds 3 reactions and 3 genes.
The model file names no subsystems; reactions are grouped by the subsystem or pathway that their identifiers have in BiGG, VMH, KEGG or MetaCyc, so a group may be only a fragment of its pathway.

reaction | equation | compartment | EC | gene rule | PMID
N-Acetyl-beta-alanine amidohydrolase | H2O + N-Acetyl-beta-alanine ⇌ Acetate + beta-Alanine | cytosol | 3.5.1.21 | 1590_._328_._peg_._2909 | -
beta-alanyl-CoA ammonia-lyase (acryloyl-CoA-forming) | beta-Alanyl-CoA ⇌ NH3 + Acrylyl-CoA | cytosol | 4.3.1.6 | 1590_._328_._peg_._2223 | -
L-aspartate 1-carboxy-lyase (beta-alanine-forming) | L-Aspartate + H+ → CO2 + beta-Alanine | cytosol | 4.1.1.11, 4.1.1.15 | 1590_._328_._peg_._385 | -